Rhodosporidium toruloides-GEM_v1.3.0 (SysBioChalmers/MESBcourse): Glutathione metabolism
Organism: Rhodotorula toruloides NP11
23 reactions and 23 genes.

1. glutathione oxidoreductase (r_0482), EC 1.8.1.7
   glutathione disulfide + H+ + NADPH => 2 glutathione + NADP(+)  (mitochondrion)
   Genes: RHTO_04201 and RHTO_03104
   Note: Included by getModelFromHomology

2. isocitrate dehydrogenase (r_2131), EC 1.1.1.42
   isocitrate + NADP(+) => 2-oxoglutarate + CO2 + NADPH  (mitochondrion)
   Genes: RHTO_04315
   Note: Included by getModelFromHomology

3. isocitrate dehydrogenase (NADP+), peroxisomal (r_0661), EC 1.1.1.42
   isocitrate + NADP(+) => 2-oxoglutarate + CO2 + NADPH  (peroxisome)
   Genes: RHTO_04315
   Note: Included by getModelFromHomology

4. ornithine decarboxylase (r_0817), EC 4.1.1.17
   H+ + ornithine => CO2 + putrescine  (cytoplasm)
   Genes: RHTO_05034
   Note: Included by getModelFromHomology

5. spermidine synthase (r_1001), EC 2.5.1.16
   putrescine + S-adenosylmethioninamine => 5'-S-methyl-5'-thioadenosine + H+ + spermidine  (cytoplasm)
   Genes: RHTO_04540
   Note: Included by getModelFromHomology

6. spermine synthase (r_1002), EC 2.5.1.22
   S-adenosylmethioninamine + spermidine => 5'-S-methyl-5'-thioadenosine + H+ + spermine  (cytoplasm)
   Genes: RHTO_04540
   Note: Included by getModelFromHomology

7. ribonucleotide reductase (r_0974), EC 1.17.4.1
   ADP + TRX1 => dADP + H2O + TRX1 disulphide  (cytoplasm)
   Genes: RHTO_01070 or RHTO_04356 or RHTO_06445
   Note: Included by getModelFromHomology

8. ribonucleotide reductase (r_0975), EC 1.17.4.1
   ADP + TRX1 => dADP + H2O + TRX1 disulphide  (nucleus)
   Genes: RHTO_01070 or RHTO_04356 or RHTO_06445
   Note: Included by getModelFromHomology

9. ribonucleotide reductase (r_0976), EC 1.17.4.1
   CDP + TRX1 => dCDP + H2O + TRX1 disulphide  (cytoplasm)
   Genes: RHTO_01070 or RHTO_04356 or RHTO_06445
   Note: Included by getModelFromHomology

10. ribonucleotide reductase (r_0977), EC 1.17.4.1
   CDP + TRX1 => dCDP + H2O + TRX1 disulphide  (nucleus)
   Genes: RHTO_01070 or RHTO_04356 or RHTO_06445
   Note: Included by getModelFromHomology

11. ribonucleotide reductase (r_0978), EC 1.17.4.1
   GDP + TRX1 => dGDP + H2O + TRX1 disulphide  (cytoplasm)
   Genes: RHTO_01070 or RHTO_04356 or RHTO_06445
   Note: Included by getModelFromHomology

12. ribonucleotide reductase (r_0979), EC 1.17.4.1
   GDP + TRX1 => dGDP + H2O + TRX1 disulphide  (nucleus)
   Genes: RHTO_01070 or RHTO_04356 or RHTO_06445
   Note: Included by getModelFromHomology

13. thioredoxin reductase (NADPH) (r_1039), EC 1.8.1.7, 1.8.1.9
   H+ + NADPH + TRX1 disulphide => NADP(+) + TRX1  (mitochondrion)
   Genes: (RHTO_05321 and RHTO_06693) or (RHTO_05321 and RHTO_03104)
   Note: Included by getModelFromHomology

14. 5-oxo-L-proline amidohydrolase (ATP-hydrolysing) (y300058), EC 3.5.2.9
   5-oxoproline + ATP + 2 H2O => ADP + L-glutamate + phosphate  (cytoplasm)
   Genes: RHTO_02952 or RHTO_04009 or RHTO_04010 or RHTO_05313
   Note: Included by getModelFromHomology

15. gamma-glutamylcysteine synthetase (r_0460), EC 6.3.2.2
   ATP + L-cysteine + L-glutamate => ADP + H+ + L-gamma-glutamyl-L-cysteine + phosphate  (cytoplasm)
   Genes: RHTO_06095
   Note: Included by getModelFromHomology

16. glutathione synthetase (r_0485), EC 6.3.2.3
   ATP + L-gamma-glutamyl-L-cysteine + L-glycine => ADP + glutathione + H+ + phosphate  (cytoplasm)
   Genes: RHTO_07794
   Note: Included by getModelFromHomology

17. g-glutamyltransferase (r_0457), EC 2.3.2.2, 3.4.19.13
   glutathione + L-alanine => L-cysteinylglycine + L-gamma-glutamyl-L-alanine  (cytoplasm)
   Genes: RHTO_07703
   Note: Included by getModelFromHomology

18. glutathione gamma-glutamylaminopeptidase (y300063), EC 3.4.19.13
   glutathione + H2O <=> L-cysteinylglycine + L-glutamate  (cytoplasm)
   Genes: RHTO_06762
   Note: Included by getModelFromHomology

19. glutathione peridoxase (r_0483), EC 1.11.1.15, 1.11.1.9
   2 glutathione + hydrogen peroxide <=> glutathione disulfide + 2 H2O  (cytoplasm)
   Genes: RHTO_00225 or RHTO_07569
   Note: Included by getModelFromHomology

20. glutathione oxidoreductase (r_0481), EC 1.8.1.7
   glutathione disulfide + H+ + NADPH => 2 glutathione + NADP(+)  (cytoplasm)
   Genes: (RHTO_04201 and RHTO_03104) or (RHTO_05219 and RHTO_03104)
   Note: Included by getModelFromHomology

21. glucose 6-phosphate dehydrogenase (r_0466), EC 1.1.1.49
   D-glucose 6-phosphate + NADP(+) => 6-O-phosphono-D-glucono-1,5-lactone + H+ + NADPH  (cytoplasm)
   Genes: RHTO_07853
   Note: Included by getModelFromHomology

22. isocitrate dehydrogenase (NADP) (r_0659), EC 1.1.1.42
   isocitrate + NADP(+) => 2-oxoglutarate + CO2 + NADPH  (cytoplasm)
   Genes: RHTO_04315
   Note: Included by getModelFromHomology

23. phosphogluconate dehydrogenase (r_0889), EC 1.1.1.44
   6-phospho-D-gluconate + NADP(+) => CO2 + D-ribulose 5-phosphate + NADPH  (cytoplasm)
   Genes: RHTO_02788
   Note: Included by getModelFromHomology

Genes: RHTO_07703, RHTO_06095, RHTO_07853, RHTO_04201, RHTO_03104, RHTO_05219, RHTO_00225, RHTO_07569, RHTO_07794, RHTO_04315, RHTO_05034, RHTO_02788, RHTO_01070, RHTO_04356, RHTO_06445, RHTO_04540, RHTO_05321, RHTO_06693, RHTO_02952, RHTO_04009, RHTO_04010, RHTO_05313, RHTO_06762